One subsystem of 725.21 (emmamglass/Bacterial_Pathogens_GENRE_Database), a genome-scale metabolic model of Haemophilus influenzae biotype aegyptius: 7 reactions and 10 genes.
The model file names no subsystems; reactions are grouped by the subsystem or pathway that their identifiers have in BiGG, VMH, KEGG or MetaCyc, so a group may be only a fragment of its pathway.
Gene identifiers with a prefix, such as hif:HIBPF_13770, appear to be sequence matches in KEGG and can belong to other species.

1. CAT, EC 1.11.1.21, 1.11.1.6
   2 H2O2 -> 2 H2O + O2  (cytosol)
   Genes: hif:HIBPF_13770

2. Formyltetrahydrofolate Hydrolase, EC 3.5.1.10
   H2O + 10-Formyltetrahydrofolate <-> Formate + H+ + Tetrahydrofolate  (cytosol)
   Genes: hit:NTHI1463

3. Nad+ Oxidoreductase, EC 1.17.1.9, 1.2.1.2
   Formate + NAD -> NADH + CO2  (cytosol)
   Genes: tbh:Tbon_13510 or hit:NTHI0007

4. Aminomethyltransferase, EC 1.4.4.2, 1.8.1.4, 2.1.2.10
   NAD + Glycine + Tetrahydrofolate <-> NADH + CO2 + NH3 + 5-10-Methylenetetrahydrofolate  (cytosol)
   Genes: spho:C3E99_02635 or hif:HIBPF_06070 or bsed:DN745_17140

5. Phosphoglycolate Phosphatase, Glyoxysomal, EC 3.1.3.18
   2-Phosphoglycolate + H2O -> Phosphate + Glycolate  (cytosol)
   Genes: hif:HIBPF_17630

6. Glycolate dehydrogenase (NAD), EC 1.1.1.26, 1.1.1.29, 1.1.99.14
   Glycolate + NAD <-> NADH + Glyoxalate + H+  (cytosol)
   Genes: hif:HIBPF_09000

7. (S)-2-Hydroxy-Acid Oxidase, EC 1.1.3.15
   O2 + Glycolate -> H2O2 + Glyoxalate  (cytosol)
   Genes: taa:NMY3_00470

Subsystem: Glyoxylate and dicarboxylate metabolism